218538.0 (lanl/friendlyNets): D-Glutamine and D-glutamate metabolism
Organism: Dialister invisus
3 reactions and 3 genes.
The model file names no subsystems; reactions are grouped by the subsystem or pathway that their identifiers have in BiGG, VMH, KEGG or MetaCyc, so a group may be only a fragment of its pathway.

reaction | equation | compartment | EC | gene rule | PMID
rxn02286_c0: UDP-N-acetylmuramate:L-alanine ligase (ADP-forming) | UDP-MurNAc + ATP + L-Alanine -> UDP-N-acetylmuramoyl-L-alanine + ADP + Phosphate + H+ | cytosol | 6.3.2.8 | MBF1128491.1 | -
rxn02008_c0: UDP-N-acetylmuramoyl-L-alanine:D-glutamate ligase(ADP-forming) | D-Glutamate + ATP + UDP-N-acetylmuramoyl-L-alanine -> ADP + Phosphate + H+ + UDP-N-acetylmuramoyl-L-alanyl-D-glutamate | cytosol | 6.3.2.9 | MBF1128493.1 | -
rxn00193_c0: glutamate racemase | L-Glutamate <-> D-Glutamate | cytosol | 5.1.1.3 | MBF1129174.1 | -

Genes: MBF1128491.1, MBF1128493.1, MBF1129174.1